One subsystem of R. opacus model B (LBLQMM/RhodococcusGSM), a genome-scale metabolic model of an organism or community that the file does not name: 6 reactions and 4 genes.
The model file names no subsystems; reactions are grouped by the subsystem or pathway that their identifiers have in BiGG, VMH, KEGG or MetaCyc, so a group may be only a fragment of its pathway.

reaction | equation | compartment | EC | gene rule | PMID
Hydroxymethylpyrimidine kinase (CTP) | 4-Amino-5-hydroxymethyl-2-methylpyrimidine + CTP -> 4-Amino-2-methyl-5-phosphomethylpyrimidine + CDP + H+ | cytosol | - | WP_005251723.1 | -
Hydroxymethylpyrimidine kinase (UTP) | 4-Amino-5-hydroxymethyl-2-methylpyrimidine + UTP -> 4-Amino-2-methyl-5-phosphomethylpyrimidine + H+ + UDP | cytosol | - | WP_005251723.1 | -
Hydroxymethylpyrimidine kinase (GTP) | 4-Amino-5-hydroxymethyl-2-methylpyrimidine + GTP -> 4-Amino-2-methyl-5-phosphomethylpyrimidine + GDP + H+ | cytosol | - | WP_005251723.1 | -
2C-methyl-D-erythritol 2,4 cyclodiphosphate dehydratase | 2-C-methyl-D-erythritol 2,4-cyclodiphosphate + H+ + Ferredoxin (reduced form 4:2) -> 1-hydroxy-2-methyl-2-(E)-butenyl 4-diphosphate + H2O + Ferredoxin (oxidized form 4:2) | cytosol | - | WP_005240557.1 | -
Phosphopantothenate-cysteine ligase | D-4'-Phosphopantothenate + CTP + L-Cysteine -> N-((R)-4-Phosphopantothenoyl)-L-cysteine + CDP + H+ + Phosphate | cytosol | 6.3.2.5 | WP_025432525.1 | -
Protoporphyrinogen oxidase (anaerobic, FAD) | 3 FAD + Protoporphyrinogen IX -> 3 FADH2 + Protoporphyrin | cytosol | - | WP_025433380.1 | -

Subsystem: Vitamins and Cofactor Biosynthesis